A KEGG organism pathway
Organism: Parvibaculum lavamentivorans (Prokaryotes > Bacteria > Alphaproteobacteria > Parvibaculum) (part 3 of 8)
The steps and any description are KEGG's general ones. This genome's genes are matched to them by orthology.

## Reaction sequence 26
2. N6-(1,2-Dicarboxyethyl)-AMP <=> AMP. N6-(1,2-Dicarboxyethyl)-AMP <=> Fumarate + AMP (R01083, EC 4.3.2.2). Catalysed by adenylosuccinate lyase: Plav_2597.
3. AMP <=> ADP. ATP + AMP <=> 2 ADP (R00127, EC 2.7.4.3). Catalysed by adenylate kinase: Plav_2757.
4. ADP <=> ATP. ATP + NDP <=> ADP + Nucleoside triphosphate (R00331, EC 2.7.4.6). Catalysed by nucleoside-diphosphate kinase: Plav_3333.

## Reaction sequence 27
1. Glycine + Lipoylprotein <=> [Protein]-S8-aminomethyldihydrolipoyllysine + CO2 (R03425, EC 1.4.4.2). Catalysed by glycine cleavage system P protein (glycine dehydrogenase) subunit 1: Plav_0690; glycine cleavage system P protein (glycine dehydrogenase) subunit 2: Plav_0691.
2. [Protein]-S8-aminomethyldihydrolipoyllysine + Tetrahydrofolate <=> Dihydrolipoylprotein + 5,10-Methylenetetrahydrofolate + Ammonia (R04125, EC 2.1.2.10). Catalysed by glycine cleavage system T protein (aminomethyltransferase): Plav_0688, Plav_0949.
3. Dihydrolipoylprotein <=> Lipoylprotein. Dihydrolipoylprotein + NAD+ <=> Lipoylprotein + NADH + H+ (R03815, EC 1.8.1.4). Catalysed by dihydrolipoyl dehydrogenase: Plav_1456, Plav_3138.
4. From the substrate of step 2: Glycine + Tetrahydrofolate <=> Ammonia + 5,10-Methylenetetrahydrofolate. Glycine + Tetrahydrofolate + NAD+ <=> 5,10-Methylenetetrahydrofolate + Ammonia + CO2 + NADH + H+ (R01221, EC 1.4.1.27). Catalysed by glycine cleavage system P protein (glycine dehydrogenase) subunit 1: Plav_0690; glycine cleavage system P protein (glycine dehydrogenase) subunit 2: Plav_0691; dihydrolipoyl dehydrogenase: Plav_1456, Plav_3138; glycine cleavage system T protein (aminomethyltransferase): Plav_0688, Plav_0949; glycine cleavage system H protein: Plav_0689.

## Reaction sequence 28
1. D-Galactose <=> alpha-D-Galactose (R10619, EC 5.1.3.3). Catalysed by aldose 1-epimerase: Plav_1886.
2. alpha-D-Galactose <=> alpha-D-Galactose 1-phosphate. ATP + alpha-D-Galactose <=> ADP + alpha-D-Galactose 1-phosphate (R01092, EC 2.7.1.6). Catalysed by galactokinase: Plav_1934.
3. alpha-D-Galactose 1-phosphate + UDP-glucose <=> UDP-alpha-D-galactose + D-Glucose 1-phosphate. UDP-glucose + alpha-D-Galactose 1-phosphate <=> D-Glucose 1-phosphate + UDP-alpha-D-galactose (R00955, EC 2.7.7.12). Catalysed by UDPglucose--hexose-1-phosphate uridylyltransferase: Plav_1933.
4. UDP-alpha-D-galactose <=> UDP-glucose. UDP-glucose <=> UDP-alpha-D-galactose (R00291, EC 5.1.3.2). Catalysed by UDP-glucose 4-epimerase: Plav_3065.

## Reaction sequence 29
1. 3-Methyl-2-oxobutanoic acid + Acetyl-CoA <=> alpha-Isopropylmalate. alpha-Isopropylmalate + CoA <=> Acetyl-CoA + 3-Methyl-2-oxobutanoic acid + H2O (R01213, EC 2.3.3.13). Catalysed by 2-isopropylmalate synthase: Plav_0013, Plav_1105.
2. alpha-Isopropylmalate => (2R,3S)-3-Isopropylmalate. alpha-Isopropylmalate <=> 2-Isopropylmaleate + H2O (R03968, EC 4.2.1.33). Catalysed by 3-isopropylmalate/(R)-2-methylmalate dehydratase large subunit: Plav_1423; 3-isopropylmalate/(R)-2-methylmalate dehydratase small subunit: Plav_1424. Then: (2R,3S)-3-Isopropylmalate <=> 2-Isopropylmaleate + H2O (R04001, EC 4.2.1.33). Catalysed by 3-isopropylmalate/(R)-2-methylmalate dehydratase large subunit: Plav_1423; 3-isopropylmalate/(R)-2-methylmalate dehydratase small subunit: Plav_1424.
3. (2R,3S)-3-Isopropylmalate <=> 4-Methyl-2-oxopentanoate. (2R,3S)-3-Isopropylmalate + NAD+ <=> (2S)-2-Isopropyl-3-oxosuccinate + NADH + H+ (R04426, EC 1.1.1.85). Catalysed by 3-isopropylmalate dehydrogenase: Plav_1425. Then: 4-Methyl-2-oxopentanoate + CO2 <=> (2S)-2-Isopropyl-3-oxosuccinate (R01652). Non-enzymatic.

## Reaction sequence 30 (genes listed for only part of it)
1. Acetyl-CoA <=> Malonyl-CoA. ATP + Acetyl-CoA + HCO3- <=> ADP + Orthophosphate + Malonyl-CoA (R00742, EC 6.4.1.2). Catalysed by acetyl-CoA carboxylase, biotin carboxylase subunit: Plav_3292; acetyl-CoA carboxylase carboxyl transferase subunit alpha: Plav_1724; acetyl-CoA carboxylase carboxyl transferase subunit beta: Plav_0141; acetyl-CoA carboxylase biotin carboxyl carrier protein: Plav_2982, Plav_3291.
2. Malonyl-CoA <=> Malonyl-[acyl-carrier protein]. Malonyl-CoA + Acyl-carrier protein <=> CoA + Malonyl-[acyl-carrier protein] (R01626, EC 2.3.1.39). Catalysed by [acyl-carrier-protein] S-malonyltransferase: Plav_3360.
3. From the substrate of step 1: Acetyl-CoA <=> Acetyl-[acyl-carrier protein]. Reaction R01624. No gene is listed for this step.
4. Acetyl-[acyl-carrier protein] + Malonyl-[acyl-carrier protein] <=> Acetoacetyl-[acp]. Reaction R04355 (Plav_1499, Plav_3635, Plav_1502, Plav_3357), as in step 1 of reaction sequence 1.
* Alternative to steps 3-4: Acetyl-CoA + Malonyl-[acyl-carrier protein] <=> Acetoacetyl-[acp]. Acetyl-CoA + Malonyl-[acyl-carrier protein] <=> Acetoacetyl-[acp] + CoA + CO2 (R10707, EC 2.3.1.180). Catalysed by 3-oxoacyl-[acyl-carrier-protein] synthase III: Plav_2923.

## Reaction sequence 31
1. Octanoyl-[acp] <=> [Lipoyl-carrier protein E2]-N6-octanoyl-L-lysine. Octanoyl-[acp] + Lipoyl-carrier protein E2 <=> [Lipoyl-carrier protein E2]-N6-octanoyl-L-lysine + Acyl-carrier protein (R12427, EC 2.3.1.181). Catalysed by lipoyl(octanoyl) transferase: Plav_2774.
2. [Lipoyl-carrier protein E2]-N6-octanoyl-L-lysine <=> Enzyme N6-(dihydrolipoyl)lysine. [Lipoyl-carrier protein E2]-N6-octanoyl-L-lysine + [Fe-S] cluster scaffold protein carrying a [4Fe-4S]2+ cluster + 2 S-Adenosyl-L-methionine + 2 Reduced [2Fe-2S] ferredoxin + 8 H+ <=> Enzyme N6-(dihydrolipoyl)lysine + [Fe-S] cluster scaffold protein + 2 Hydrogen sulfide + 4 Fe2+ + 2 L-Methionine + 2 5'-Deoxyadenosine + 2 Oxidized [2Fe-2S] ferredoxin (R12423, EC 2.8.1.8). Catalysed by lipoyl synthase: Plav_3136.
3. From the substrate of step 1: Octanoyl-[acp] <=> [Glycine cleavage system H]-N6-octanoyl-L-lysine. Octanoyl-[acp] + Glycine cleavage system H <=> [Glycine cleavage system H]-N6-octanoyl-L-lysine + Acyl-carrier protein (R12428, EC 2.3.1.181). Catalysed by lipoyl(octanoyl) transferase: Plav_2774.
4. [Glycine cleavage system H]-N6-octanoyl-L-lysine <=> Dihydrolipoylprotein. [Glycine cleavage system H]-N6-octanoyl-L-lysine + [Fe-S] cluster scaffold protein carrying a [4Fe-4S]2+ cluster + 2 S-Adenosyl-L-methionine + 2 Reduced [2Fe-2S] ferredoxin + 8 H+ <=> Dihydrolipoylprotein + [Fe-S] cluster scaffold protein + 2 Hydrogen sulfide + 4 Fe2+ + 2 L-Methionine + 2 5'-Deoxyadenosine + 2 Oxidized [2Fe-2S] ferredoxin (R12424, EC 2.8.1.8). Catalysed by lipoyl synthase: Plav_3136.

## Reaction sequence 32
1. 3-Phospho-D-glycerate <=> 3-Phosphonooxypyruvate. 3-Phospho-D-glycerate + NAD+ <=> 3-Phosphonooxypyruvate + NADH + H+ (R01513, EC 1.1.1.95). Catalysed by D-3-phosphoglycerate dehydrogenase / 2-oxoglutarate reductase: Plav_2138.
2. 3-Phosphonooxypyruvate <=> O-Phospho-L-serine. O-Phospho-L-serine + 2-Oxoglutarate <=> 3-Phosphonooxypyruvate + L-Glutamate (R04173, EC 2.6.1.52). Catalysed by phosphoserine aminotransferase: Plav_2137.
3. O-Phospho-L-serine <=> L-Serine. O-Phospho-L-serine + H2O <=> L-Serine + Orthophosphate (R00582, EC 3.1.3.3). Catalysed by phosphoserine phosphatase: Plav_2462.

## Reaction sequence 33
1. L-Glutamate <=> L-Glutamyl 5-phosphate. ATP + L-Glutamate <=> ADP + L-Glutamyl 5-phosphate (R00239, EC 2.7.2.11). Catalysed by glutamate 5-kinase: Plav_1479.
2. L-Glutamyl 5-phosphate <=> L-Glutamate 5-semialdehyde. L-Glutamate 5-semialdehyde + Orthophosphate + NADP+ <=> L-Glutamyl 5-phosphate + NADPH + H+ (R03313, EC 1.2.1.41). Catalysed by glutamate-5-semialdehyde dehydrogenase: Plav_1478.
3. L-Glutamate 5-semialdehyde <=> (S)-1-Pyrroline-5-carboxylate. L-Glutamate 5-semialdehyde <=> (S)-1-Pyrroline-5-carboxylate + H2O (R03314). Non-enzymatic.
4. (S)-1-Pyrroline-5-carboxylate <=> L-Proline. L-Proline + NADP+ <=> (S)-1-Pyrroline-5-carboxylate + NADPH + H+ (R01251, EC 1.5.1.2). Catalysed by pyrroline-5-carboxylate reductase: Plav_2265.

## Reaction sequence 34
1. Propanoyl-CoA <=> (S)-Methylmalonyl-CoA. ATP + Propanoyl-CoA + HCO3- <=> ADP + Orthophosphate + (S)-Methylmalonyl-CoA (R01859, EC 6.4.1.3). Catalysed by propionyl-CoA carboxylase alpha subunit: Plav_2772; propionyl-CoA carboxylase beta subunit: Plav_2771.
2. (S)-Methylmalonyl-CoA <=> (R)-Methylmalonyl-CoA. (R)-Methylmalonyl-CoA <=> (S)-Methylmalonyl-CoA (R02765, EC 5.1.99.1). Catalysed by methylmalonyl-CoA/ethylmalonyl-CoA epimerase: Plav_3210.
3. (R)-Methylmalonyl-CoA <=> Succinyl-CoA (R00833, EC 5.4.99.2). Catalysed by methylmalonyl-CoA mutase: Plav_1702.

## Reaction sequence 35
1. alpha-D-Glucose <=> alpha-D-Glucose 6-phosphate. Reaction R01786 (Plav_0309), as in step 1 of reaction sequence 7.
2. alpha-D-Glucose 6-phosphate <=> D-Glucose 1-phosphate. D-Glucose 1-phosphate <=> alpha-D-Glucose 6-phosphate (R00959, EC 5.4.2.2). Catalysed by phosphomannomutase / phosphoglucomutase: Plav_1053.
3. D-Glucose 1-phosphate <=> UDP-glucose. UTP + D-Glucose 1-phosphate <=> Diphosphate + UDP-glucose (R00289, EC 2.7.7.9). Catalysed by UTP--glucose-1-phosphate uridylyltransferase: Plav_1926.

## Reaction sequence 36
1. Phosphatidylethanolamine <=> Phosphatidyl-N-methylethanolamine. S-Adenosyl-L-methionine + Phosphatidylethanolamine <=> S-Adenosyl-L-homocysteine + Phosphatidyl-N-methylethanolamine (R02056, EC 2.1.1.17). Catalysed by phosphatidylethanolamine/phosphatidyl-N-methylethanolamine N-methyltransferase: Plav_2189.
2. Phosphatidyl-N-methylethanolamine <=> Phosphatidyl-N-dimethylethanolamine. S-Adenosyl-L-methionine + Phosphatidyl-N-methylethanolamine <=> S-Adenosyl-L-homocysteine + Phosphatidyl-N-dimethylethanolamine (R03424, EC 2.1.1.71). Catalysed by phosphatidylethanolamine/phosphatidyl-N-methylethanolamine N-methyltransferase: Plav_2189.
3. Phosphatidyl-N-dimethylethanolamine <=> Phosphatidylcholine. S-Adenosyl-L-methionine + Phosphatidyl-N-dimethylethanolamine <=> S-Adenosyl-L-homocysteine + Phosphatidylcholine (R01320, EC 2.1.1.71). Catalysed by phosphatidylethanolamine/phosphatidyl-N-methylethanolamine N-methyltransferase: Plav_2189.

## Reaction sequence 37
1. Phosphatidate <=> CDP-diacylglycerol. CTP + Phosphatidate <=> Diphosphate + CDP-diacylglycerol (R01799, EC 2.7.7.41). Catalysed by phosphatidate cytidylyltransferase: Plav_3191.
2. CDP-diacylglycerol <=> Phosphatidylserine. CDP-diacylglycerol + L-Serine <=> CMP + Phosphatidylserine (R01800, EC 2.7.8.8). Catalysed by CDP-diacylglycerol---serine O-phosphatidyltransferase: Plav_1115.
3. Phosphatidylserine <=> Phosphatidylethanolamine. Phosphatidylserine <=> Phosphatidylethanolamine + CO2 (R02055, EC 4.1.1.65). Catalysed by phosphatidylserine decarboxylase: Plav_1114.

## Reaction sequence 38
1. Carbamoyl phosphate + L-Ornithine <=> L-Citrulline. Carbamoyl phosphate + L-Ornithine <=> Orthophosphate + L-Citrulline (R01398, EC 2.1.3.3). Catalysed by ornithine carbamoyltransferase: Plav_0403.
2. L-Citrulline + L-Aspartate <=> N-(L-Arginino)succinate. ATP + L-Citrulline + L-Aspartate <=> AMP + Diphosphate + N-(L-Arginino)succinate (R01954, EC 6.3.4.5). Catalysed by argininosuccinate synthase: Plav_1377.
3. N-(L-Arginino)succinate <=> L-Arginine + Fumarate. N-(L-Arginino)succinate <=> Fumarate + L-Arginine (R01086, EC 4.3.2.1). Catalysed by argininosuccinate lyase: Plav_1602.

## Reaction sequence 39
1. D-Fructose 6-phosphate <=> D-Mannose 6-phosphate. D-Mannose 6-phosphate <=> D-Fructose 6-phosphate (R00772, EC 5.3.1.8). Catalysed by mannose-1-phosphate guanylyltransferase / mannose-6-phosphate isomerase: Plav_1927.
2. D-Mannose 6-phosphate <=> D-Mannose 1-phosphate (R01818, EC 5.4.2.8). Catalysed by phosphomannomutase / phosphoglucomutase: Plav_1053.
3. D-Mannose 1-phosphate <=> GDP-mannose. GTP + D-Mannose 1-phosphate <=> Diphosphate + GDP-mannose (R00885, EC 2.7.7.13). Catalysed by mannose-1-phosphate guanylyltransferase / mannose-6-phosphate isomerase: Plav_1927.

## Reaction sequence 40
1. L-Serine <=> O-Acetyl-L-serine. L-Serine + Acetyl-CoA <=> O-Acetyl-L-serine + CoA (R00586, EC 2.3.1.30). Catalysed by serine O-acetyltransferase: Plav_2624.
2. O-Acetyl-L-serine + Hydrogen sulfide <=> L-Cysteine. O-Acetyl-L-serine + Hydrogen sulfide <=> L-Cysteine + Acetate (R00897, EC 2.5.1.47). Catalysed by cysteine synthase: Plav_2990.

## Reaction sequence 41
1. L-Glutamate <=> gamma-L-Glutamyl-L-cysteine. ATP + L-Glutamate + L-Cysteine <=> ADP + Orthophosphate + gamma-L-Glutamyl-L-cysteine (R00894, EC 6.3.2.2). Catalysed by glutamate---cysteine ligase: Plav_0658.
2. gamma-L-Glutamyl-L-cysteine <=> Glutathione. ATP + gamma-L-Glutamyl-L-cysteine + Glycine <=> ADP + Orthophosphate + Glutathione (R00497, EC 6.3.2.3). Catalysed by glutathione synthase: Plav_3589.

## Reaction sequence 42
1. Acetyl-CoA <=> Acetyl phosphate. Acetyl-CoA + Orthophosphate <=> CoA + Acetyl phosphate (R00230, EC 2.3.1.8). Catalysed by phosphate acetyltransferase: Plav_3451.
2. Acetyl phosphate <=> Acetate. ATP + Acetate <=> ADP + Acetyl phosphate (R00315, EC 2.7.2.1). Catalysed by acetate kinase: Plav_3453.

## Reaction sequence 43
1. (S)-Malate <=> Pyruvate + CO2. (S)-Malate + NADP+ <=> Pyruvate + CO2 + NADPH + H+ (R00216, EC 1.1.1.40). Catalysed by malate dehydrogenase (oxaloacetate-decarboxylating)(NADP+): Plav_3598.
2. Pyruvate <=> Phosphoenolpyruvate. ATP + Pyruvate + Orthophosphate <=> AMP + Phosphoenolpyruvate + Diphosphate (R00206, EC 2.7.9.1). Catalysed by pyruvate, orthophosphate dikinase: Plav_0729.

## Reaction sequence 44
1. UDP-glucose <=> UDP-glucuronate. UDP-glucose + H2O + 2 NAD+ <=> UDP-glucuronate + 2 NADH + 2 H+ (R00286, EC 1.1.1.22). Catalysed by UDPglucose 6-dehydrogenase: Plav_1921.
2. UDP-glucuronate <=> UDP-D-galacturonate (R01385, EC 5.1.3.6). Catalysed by UDP-glucuronate 4-epimerase: Plav_1922.

## Reaction sequence 45 (genes listed for only part of it)
1. Acetyl-CoA <=> Malonyl-CoA. Reaction R00742 (Plav_3292, Plav_1724, Plav_0141, Plav_2982, Plav_3291), as in step 1 of reaction sequence 30.
2. Malonyl-CoA <=> 3-Oxopropanoate. Reaction R00740. No gene is listed for this step.
3. 3-Oxopropanoate <=> 3-Hydroxypropanoate. 3-Hydroxypropanoate + NADP+ <=> 3-Oxopropanoate + NADPH + H+ (R09289, EC 1.1.1.-). Catalysed by 3-hydroxypropanoate dehydrogenase: Plav_3612.
4. 3-Hydroxypropanoate <=> 3-Hydroxypropionyl-CoA. Reaction R09286. No gene is listed for this step.
5. 3-Hydroxypropionyl-CoA <=> Propenoyl-CoA. 3-Hydroxypropionyl-CoA <=> Propenoyl-CoA + H2O (R03045, EC 4.2.1.17). Catalysed by enoyl-CoA hydratase: Plav_3661; 3-hydroxyacyl-CoA dehydrogenase / enoyl-CoA hydratase / 3-hydroxybutyryl-CoA epimerase: Plav_0465.
6. Propenoyl-CoA <=> Propanoyl-CoA. Propanoyl-CoA + NADP+ <=> Propenoyl-CoA + NADPH + H+ (R00919, EC 1.3.1.-). Catalysed by acrylyl-CoA reductase (NADPH): Plav_0752.
7. Propanoyl-CoA <=> (S)-Methylmalonyl-CoA. Reaction R01859 (Plav_2772, Plav_2771), as in step 1 of reaction sequence 34.
8. (S)-Methylmalonyl-CoA <=> (R)-Methylmalonyl-CoA. Reaction R02765 (Plav_3210), as in step 2 of reaction sequence 34.
9. (R)-Methylmalonyl-CoA <=> Succinyl-CoA. Reaction R00833 (Plav_1702), as in step 3 of reaction sequence 34.
10. Succinyl-CoA <=> Succinate. Reaction R00406. No gene is listed for this step.
11. Succinate <=> Fumarate. Reaction R02164 (Plav_1435, Plav_1436, Plav_1433, Plav_1434), as in step 8 of reaction sequence 4.
12. Fumarate <=> (S)-Malate. Reaction R01082 (Plav_2445), as in step 9 of reaction sequence 4.
13. (S)-Malate <=> L-Malyl-CoA. Reaction R00406. No gene is listed for this step.
14. L-Malyl-CoA <=> Acetyl-CoA + Glyoxylate. Reaction R00473 (Plav_3098), as in step 5 of reaction sequence 13.
15. From the product of step 6: Propanoyl-CoA <=> L-erythro-3-Methylmalyl-CoA. Propanoyl-CoA + Glyoxylate <=> L-erythro-3-Methylmalyl-CoA (R00934, EC 4.1.3.24). Catalysed by malyl-CoA/(S)-citramalyl-CoA lyase: Plav_3098.
16. L-erythro-3-Methylmalyl-CoA <=> 2-Methylfumaryl-CoA. L-erythro-3-Methylmalyl-CoA <=> 2-Methylfumaryl-CoA + H2O (R05076, EC 4.2.1.148). Catalysed by 2-methylfumaryl-CoA hydratase: Plav_1430.
17. 2-Methylfumaryl-CoA <=> 3-Methylfumaryl-CoA. Reaction R09283. No gene is listed for this step.
18. 3-Methylfumaryl-CoA <=> (3S)-Citramalyl-CoA. Reaction R09282. No gene is listed for this step.
19. (3S)-Citramalyl-CoA <=> Acetyl-CoA + Pyruvate (R00237, EC 4.1.3.25). Catalysed by malyl-CoA/(S)-citramalyl-CoA lyase: Plav_3098.

## Reaction sequence 46 (genes listed for only part of it)
1. GTP <=> Formamidopyrimidine nucleoside triphosphate. Reaction R00428 (Plav_2664), as in step 1 of reaction sequence 11.
2. Formamidopyrimidine nucleoside triphosphate <=> 2,5-Diaminopyrimidine nucleoside triphosphate. Reaction R05046 (Plav_2664), as in step 2 of reaction sequence 11.
3. 2,5-Diaminopyrimidine nucleoside triphosphate <=> 2,5-Diamino-6-(5'-triphosphoryl-3',4'-trihydroxy-2'-oxopentyl)-amino-4-oxopyrimidine. Reaction R05048 (Plav_2664), as in step 3 of reaction sequence 11.
4. 2,5-Diamino-6-(5'-triphosphoryl-3',4'-trihydroxy-2'-oxopentyl)-amino-4-oxopyrimidine <=> 7,8-Dihydroneopterin 3'-triphosphate. Reaction R04639 (Plav_2664), as in step 4 of reaction sequence 11.
5. 7,8-Dihydroneopterin 3'-triphosphate <=> Dihydroneopterin phosphate. Reaction R04638. No gene is listed for this step.
6. Dihydroneopterin phosphate <=> 7,8-Dihydroneopterin. Reaction R04621. No gene is listed for this step.
* Alternative to steps 5-6: 7,8-Dihydroneopterin 3'-triphosphate <=> 7,8-Dihydroneopterin. 7,8-Dihydroneopterin 3'-triphosphate + 3 H2O <=> 7,8-Dihydroneopterin + 3 Orthophosphate (R04620, EC 3.1.3.1). Catalysed by alkaline phosphatase D: Plav_0979, Plav_3044.
7. 7,8-Dihydroneopterin <=> 6-(Hydroxymethyl)-7,8-dihydropterin. 7,8-Dihydroneopterin <=> Glycolaldehyde + 6-(Hydroxymethyl)-7,8-dihydropterin (R03504, EC 4.1.2.25). Catalysed by 7,8-dihydroneopterin aldolase/epimerase/oxygenase: Plav_2277.
8. 6-(Hydroxymethyl)-7,8-dihydropterin <=> 6-Hydroxymethyl-7,8-dihydropterin diphosphate. ATP + 6-(Hydroxymethyl)-7,8-dihydropterin <=> AMP + 6-Hydroxymethyl-7,8-dihydropterin diphosphate (R03503, EC 2.7.6.3). Catalysed by 2-amino-4-hydroxy-6-hydroxymethyldihydropteridine diphosphokinase: Plav_2866.
9. From the product of step 7: 6-(Hydroxymethyl)-7,8-dihydropterin <=> Dihydropteroate. 6-(Hydroxymethyl)-7,8-dihydropterin + 4-Aminobenzoate <=> Dihydropteroate + H2O (R03066, EC 2.5.1.15). Catalysed by dihydropteroate synthase type 2: Plav_2130.
10. From the product of step 8: 6-Hydroxymethyl-7,8-dihydropterin diphosphate <=> Dihydropteroate. 6-Hydroxymethyl-7,8-dihydropterin diphosphate + 4-Aminobenzoate <=> Diphosphate + Dihydropteroate (R03067, EC 2.5.1.15). Catalysed by dihydropteroate synthase type 2: Plav_2130.
11. Dihydropteroate <=> Dihydrofolate. ATP + Dihydropteroate + L-Glutamate <=> ADP + Orthophosphate + Dihydrofolate (R02237, EC 6.3.2.12, 6.3.2.17). Catalysed by dihydrofolate synthase / folylpolyglutamate synthase: Plav_0140.
12. Dihydrofolate <=> Tetrahydrofolate. Tetrahydrofolate + NAD+ <=> Dihydrofolate + NADH + H+ (R00936, EC 1.5.1.3). Catalysed by dihydrofolate reductase: Plav_2449. Alternatively: Tetrahydrofolate + NADP+ <=> Dihydrofolate + NADPH + H+ (R00939, EC 1.5.1.3). Catalysed by dihydrofolate reductase: Plav_2449.

## Reaction sequence 47 (genes listed for only part of it)
1. Acetyl-CoA <=> Acetoacetyl-CoA. Reaction R00238 (Plav_0090, Plav_0359, Plav_0464, Plav_1573, Plav_1757, Plav_2783, Plav_3070, Plav_3240, Plav_0494, Plav_1545), as in step 28 of reaction sequence 2.
2. Acetoacetyl-CoA <=> (R)-3-Hydroxybutanoyl-CoA. (R)-3-Hydroxybutanoyl-CoA + NADP+ <=> Acetoacetyl-CoA + NADPH + H+ (R01977, EC 1.1.1.36). Catalysed by acetoacetyl-CoA reductase: Plav_1574, Plav_3449.
3. (R)-3-Hydroxybutanoyl-CoA <=> Crotonoyl-CoA. Reaction R03027. No gene is listed for this step.
4. Crotonoyl-CoA <=> (2S)-Ethylmalonyl-CoA. (2S)-Ethylmalonyl-CoA + NADP+ <=> Crotonoyl-CoA + CO2 + NADPH + H+ (R09291, EC 1.3.1.85). Catalysed by crotonyl-CoA carboxylase/reductase: Plav_1621.
5. (2S)-Ethylmalonyl-CoA <=> (2R)-Ethylmalonyl-CoA (R09979, EC 5.1.99.1). Catalysed by methylmalonyl-CoA/ethylmalonyl-CoA epimerase: Plav_3210.
6. (2R)-Ethylmalonyl-CoA <=> (2S)-Methylsuccinyl-CoA (R09292, EC 5.4.99.63). Catalysed by ethylmalonyl-CoA mutase: Plav_1625.
7. (2S)-Methylsuccinyl-CoA <=> 2-Methylfumaryl-CoA. (2S)-Methylsuccinyl-CoA + Electron-transferring flavoprotein <=> 2-Methylfumaryl-CoA + Reduced electron-transferring flavoprotein (R09293, EC 1.3.8.12). Catalysed by (2S)-methylsuccinyl-CoA dehydrogenase: Plav_1613.
8. 2-Methylfumaryl-CoA <=> L-erythro-3-Methylmalyl-CoA. Reaction R05076 (Plav_1430), as in step 16 of reaction sequence 45.
9. L-erythro-3-Methylmalyl-CoA <=> Propanoyl-CoA + Glyoxylate. Reaction R00934 (Plav_3098), as in step 15 of reaction sequence 45.
10. Glyoxylate <=> L-Malyl-CoA. Reaction R00473 (Plav_3098), as in step 5 of reaction sequence 13.
11. L-Malyl-CoA <=> (S)-Malate. Reaction R10612. No gene is listed for this step.
12. From the product of step 9: Propanoyl-CoA <=> (S)-Methylmalonyl-CoA. Reaction R01859 (Plav_2772, Plav_2771), as in step 1 of reaction sequence 34.
13. (S)-Methylmalonyl-CoA <=> (R)-Methylmalonyl-CoA. Reaction R02765 (Plav_3210), as in step 2 of reaction sequence 34.
14. (R)-Methylmalonyl-CoA <=> Succinyl-CoA. Reaction R00833 (Plav_1702), as in step 3 of reaction sequence 34.

## Reaction sequence 48 (genes listed for only part of it)
1. CO2 + D-Ribulose 1,5-bisphosphate <=> 3-Phospho-D-glycerate. Reaction R00024. No gene is listed for this step.
2. 3-Phospho-D-glycerate <=> 3-Phospho-D-glyceroyl phosphate. Reaction R01512 (Plav_2106), as in step 7 of reaction sequence 7.
3. 3-Phospho-D-glyceroyl phosphate <=> D-Glyceraldehyde 3-phosphate. Reaction R01061 (Plav_2107), as in step 6 of reaction sequence 7.
4. D-Glyceraldehyde 3-phosphate <=> Glycerone phosphate. Reaction R01015 (Plav_3166), as in step 5 of reaction sequence 7.
5. D-Glyceraldehyde 3-phosphate + Glycerone phosphate <=> D-Fructose 1,6-bisphosphate. Reaction R01068 (Plav_2105), as in step 4 of reaction sequence 7.
6. D-Fructose 1,6-bisphosphate <=> D-Fructose 6-phosphate. Reaction R00762 (Plav_3283, Plav_2947), as in step 8 of reaction sequence 10.
7. D-Fructose 6-phosphate + D-Glyceraldehyde 3-phosphate <=> D-Erythrose 4-phosphate + D-Xylulose 5-phosphate. Reaction R01067 (Plav_2108), as in step 1 of reaction sequence 22.
8. D-Erythrose 4-phosphate + Glycerone phosphate <=> Sedoheptulose 1,7-bisphosphate. Sedoheptulose 1,7-bisphosphate <=> Glycerone phosphate + D-Erythrose 4-phosphate (R01829, EC 4.1.2.13). Catalysed by fructose-bisphosphate aldolase, class I: Plav_2105.
9. From the product of step 7: D-Erythrose 4-phosphate + D-Fructose 6-phosphate <=> Sedoheptulose 7-phosphate + D-Glyceraldehyde 3-phosphate. Reaction R08575 (Plav_1459), as in step 2 of reaction sequence 22.
10. From the product of step 8: Sedoheptulose 1,7-bisphosphate <=> Sedoheptulose 7-phosphate. Sedoheptulose 1,7-bisphosphate + H2O <=> Sedoheptulose 7-phosphate + Orthophosphate (R01845, EC 3.1.3.11, 3.1.3.37). Catalysed by fructose-1,6-bisphosphatase II / sedoheptulose-1,7-bisphosphatase: Plav_2947.
11. Sedoheptulose 7-phosphate + D-Glyceraldehyde 3-phosphate <=> D-Ribose 5-phosphate + D-Xylulose 5-phosphate. Reaction R01641 (Plav_2108), as in step 3 of reaction sequence 22.
12. D-Ribose 5-phosphate <=> D-Ribulose 5-phosphate. Reaction R01056 (Plav_1094), as in step 5 of reaction sequence 22.
13. From the product of step 11: D-Xylulose 5-phosphate <=> D-Ribulose 5-phosphate. Reaction R01529 (Plav_1322), as in step 4 of reaction sequence 22.
14. D-Ribulose 5-phosphate <=> D-Ribulose 1,5-bisphosphate. Reaction R01523. No gene is listed for this step.

## Reaction sequence 49 (genes listed for only part of it)
1. UDP-N-acetyl-alpha-D-glucosamine <=> UDP-3-O-(3-hydroxytetradecanoyl)-N-acetylglucosamine. (3R)-3-Hydroxytetradecanoyl-[acyl-carrier protein] + UDP-N-acetyl-alpha-D-glucosamine <=> Acyl-carrier protein + UDP-3-O-(3-hydroxytetradecanoyl)-N-acetylglucosamine (R04567, EC 2.3.1.129). Catalysed by UDP-N-acetylglucosamine acyltransferase: Plav_3184.
2. UDP-3-O-(3-hydroxytetradecanoyl)-N-acetylglucosamine <=> UDP-3-O-(3-hydroxytetradecanoyl)-D-glucosamine. UDP-3-O-(3-hydroxytetradecanoyl)-N-acetylglucosamine + H2O <=> UDP-3-O-(3-hydroxytetradecanoyl)-D-glucosamine + Acetate (R04587, EC 3.5.1.108). Catalysed by UDP-3-O-[3-hydroxymyristoyl] N-acetylglucosamine deacetylase: Plav_2429.
3. UDP-3-O-(3-hydroxytetradecanoyl)-D-glucosamine <=> UDP-2,3-bis(3-hydroxytetradecanoyl)glucosamine. UDP-3-O-(3-hydroxytetradecanoyl)-D-glucosamine + (3R)-3-Hydroxytetradecanoyl-[acyl-carrier protein] <=> UDP-2,3-bis(3-hydroxytetradecanoyl)glucosamine + Acyl-carrier protein (R04550, EC 2.3.1.191). Catalysed by UDP-3-O-[3-hydroxymyristoyl] glucosamine N-acyltransferase: Plav_3186.
4. UDP-2,3-bis(3-hydroxytetradecanoyl)glucosamine <=> Lipid X. UDP-2,3-bis(3-hydroxytetradecanoyl)glucosamine + H2O <=> UMP + Lipid X (R04549, EC 3.6.1.54). Catalysed by UDP-2,3-diacylglucosamine hydrolase: Plav_3183.
5. UDP-2,3-bis(3-hydroxytetradecanoyl)glucosamine + Lipid X <=> Lipid A disaccharide. UDP-2,3-bis(3-hydroxytetradecanoyl)glucosamine + Lipid X <=> UDP + Lipid A disaccharide (R04606, EC 2.4.1.182). Catalysed by lipid-A-disaccharide synthase: Plav_3182.
6. Lipid A disaccharide <=> 2,3,2'3'-Tetrakis(3-hydroxytetradecanoyl)-D-glucosaminyl-1,6-beta-D-glucosamine 1,4'-bisphosphate. ATP + Lipid A disaccharide <=> ADP + 2,3,2'3'-Tetrakis(3-hydroxytetradecanoyl)-D-glucosaminyl-1,6-beta-D-glucosamine 1,4'-bisphosphate (R04657, EC 2.7.1.130). Catalysed by tetraacyldisaccharide 4'-kinase: Plav_0624.
7. 2,3,2'3'-Tetrakis(3-hydroxytetradecanoyl)-D-glucosaminyl-1,6-beta-D-glucosamine 1,4'-bisphosphate <=> 3-Deoxy-D-manno-octulosonyl-lipid IV(A). 2,3,2'3'-Tetrakis(3-hydroxytetradecanoyl)-D-glucosaminyl-1,6-beta-D-glucosamine 1,4'-bisphosphate + CMP-3-deoxy-D-manno-octulosonate <=> 3-Deoxy-D-manno-octulosonyl-lipid IV(A) + CMP (R04658, EC 2.4.99.12). Catalysed by 3-deoxy-D-manno-octulosonic-acid transferase: Plav_0625.
8. 3-Deoxy-D-manno-octulosonyl-lipid IV(A) <=> KDO2-lipid IVA. 3-Deoxy-D-manno-octulosonyl-lipid IV(A) + CMP-3-deoxy-D-manno-octulosonate <=> KDO2-lipid IVA + CMP (R05074, EC 2.4.99.13). Catalysed by 3-deoxy-D-manno-octulosonic-acid transferase: Plav_0625.
9. KDO2-lipid IVA <=> Lauroyl-KDO2-lipid IV(A). Dodecanoyl-[acyl-carrier protein] + KDO2-lipid IVA <=> Lauroyl-KDO2-lipid IV(A) + Acyl-carrier protein (R05146, EC 2.3.1.241). Catalysed by Kdo2-lipid IVA lauroyltransferase/acyltransferase: Plav_0623.
10. Lauroyl-KDO2-lipid IV(A) <=> KDO2-lipid A. Reaction R05075. No gene is listed for this step.

## Reaction sequence 50 (genes listed for only part of it)
1. L-Aspartate <=> 4-Phospho-L-aspartate. Reaction R00480 (Plav_1743), as in step 1 of reaction sequence 8.
2. 4-Phospho-L-aspartate <=> L-Aspartate 4-semialdehyde. Reaction R02291 (Plav_1426, Plav_3501), as in step 2 of reaction sequence 8.
3. L-Aspartate 4-semialdehyde <=> L-Homoserine. Reaction R01773 (Plav_2946), as in step 3 of reaction sequence 17. Alternatively: Reaction R01775 (Plav_2946), as in step 3 of reaction sequence 17.
4. L-Homoserine <=> O-Succinyl-L-homoserine. Succinyl-CoA + L-Homoserine <=> CoA + O-Succinyl-L-homoserine (R01777, EC 2.3.1.46). Catalysed by homoserine O-acetyltransferase/O-succinyltransferase: Plav_1581.
5. O-Succinyl-L-homoserine <=> L-Cystathionine. Reaction R03260. No gene is listed for this step.
6. From the product of step 3: L-Homoserine <=> O-Phospho-L-homoserine. Reaction R01771 (Plav_0685), as in step 4 of reaction sequence 17.
7. O-Phospho-L-homoserine <=> L-Cystathionine. Reaction R13363. No gene is listed for this step.
8. L-Cystathionine <=> L-Homocysteine. L-Cystathionine + H2O <=> L-Homocysteine + Ammonia + Pyruvate (R01286, EC 4.4.1.13). Catalysed by cysteine-S-conjugate beta-lyase: Plav_2983.
9. L-Homocysteine <=> L-Methionine. 5-Methyltetrahydrofolate + L-Homocysteine <=> Tetrahydrofolate + L-Methionine (R00946, EC 2.1.1.13). Catalysed by 5-methyltetrahydrofolate--homocysteine methyltransferase: Plav_2403. Alternatively: 5-Methyltetrahydropteroyltri-L-glutamate + L-Homocysteine <=> Tetrahydropteroyltri-L-glutamate + L-Methionine (R04405, EC 2.1.1.14). Catalysed by 5-methyltetrahydropteroyltriglutamate--homocysteine methyltransferase: Plav_0606.

## Reaction sequence 51 (genes listed for only part of it)
1. L-Glutamate <=> L-Glutamyl-tRNA(Glu). tRNA(Glu) + L-Glutamate + ATP <=> L-Glutamyl-tRNA(Glu) + Diphosphate + AMP (R05578, EC 6.1.1.17). Catalysed by glutamyl-tRNA synthetase: Plav_1104, Plav_3180.
2. L-Glutamyl-tRNA(Glu) <=> (S)-4-Amino-5-oxopentanoate. Reaction R04109. No gene is listed for this step.
3. (S)-4-Amino-5-oxopentanoate <=> 5-Aminolevulinate. 5-Aminolevulinate <=> (S)-4-Amino-5-oxopentanoate (R02272, EC 5.4.3.8). Catalysed by glutamate-1-semialdehyde 2,1-aminomutase: Plav_2718.

The pathway described above: Metabolic pathways - Parvibaculum lavamentivorans
KEGG pathway pla01100
